One subsystem of KB18 (AGStecher/OMM12-Resource), a genome-scale metabolic model of Acutalibacter muris: 3 reactions and 1 gene.

- H+ + NADH + Maleylacetate -> NAD + 3-Oxoadipate in the cytosol. 3-oxoadipate:NAD+ oxidoreductase (EC 1.3.1.32), encoded by QQR29903_1.
- H+ + NADPH + Maleylacetate -> NADP + 3-Oxoadipate in the cytosol. 3-oxoadipate:NADP+ oxidoreductase (EC 1.3.1.32), encoded by QQR29903_1.
- H+ + NADH + 5-Methylmaleylacetate -> NAD + 2-Methyl-3-oxoadipate in the cytosol. maleylacetate reductase (EC 1.3.1.32), encoded by QQR29903_1.

Subsystem: 3,5-dichlorocatechol degradation